One subsystem of L_paracasei (cdanielmachado/carveme_paper), a genome-scale metabolic model of an organism or community that the file does not name: 30 reactions and 13 genes.
The model file names no subsystems; reactions are grouped by the subsystem or pathway that their identifiers have in BiGG, VMH, KEGG or MetaCyc, so a group may be only a fragment of its pathway.

- H+ [cytosol] + 2 Chloride [periplasm] -> 2 Chloride [cytosol] + H+ [periplasm]. Chloride transport out via proton antiport (2:1) (periplasm), encoded by ATCCSD5275_00993.
- 4 Cu+ + 4 H+ + O2 -> 4 Cu2+ + 2 H2O in the periplasm. Cuprous Oxidase (Cu+1) (EC 1.16.3), encoded by ATCCSD5275_02591.
- Cu2+ [periplasm] -> Cu2+ [cytosol]. Copper transport in via permease (no H+), no gene assigned.
- ATP [cytosol] + Cu2+ [cytosol] + H2O [cytosol] -> ADP [cytosol] + H+ [cytosol] + Phosphate [cytosol] + Cu2+ [periplasm]. Copper (Cu+2) ABC transporter (periplasm) (EC 3.6.3.4), encoded by ATCCSD5275_02973 or ATCCSD5275_02974.
- ATP [cytosol] + H2O [cytosol] + Fe2+ [periplasm] -> ADP [cytosol] + Fe2+ [cytosol] + H+ [cytosol] + Phosphate [cytosol]. Iron (II) transport via ABC system (periplasm), encoded by ATCCSD5275_00724.
- ATP [cytosol] + H2O [cytosol] + Fe-enterobactin [periplasm] -> ADP [cytosol] + Fe-enterobactin [cytosol] + H+ [cytosol] + Phosphate [cytosol]. Fe-enterobactin transport via ABC system (periplasm) (EC 3.6.3.34), no gene assigned.
- 2 Fe-enterobactin + Reduced riboflavin -> 2 Enterochelin + 2 Fe2+ + 2 H+ + Riboflavin in the cytosol. Fe-enterobactin reduction (Fe(III)-unloading), no gene assigned.
- Enterochelin [periplasm] + H+ [periplasm] -> H+ [cytosol] + Enterochelin [extracellular space]. Enterochelin transport (secretion periplasm), no gene assigned.
- 4 Fe2+ + 4 H+ + O2 -> 4 Fe3+ + 2 H2O in the periplasm. Ferroxidase (EC 1.16.3.1), encoded by ATCCSD5275_02591.
- ATP [cytosol] + H2O [cytosol] + Hg2+ [cytosol] -> ADP [cytosol] + H+ [cytosol] + Phosphate [cytosol] + Hg2+ [periplasm]. Mercury (Hg+2) ABC transporter (periplasm), encoded by ATCCSD5275_02973 or ATCCSD5275_02974.
- ATP [cytosol] + H2O [cytosol] + Magnesium [periplasm] -> ADP [cytosol] + H+ [cytosol] + Magnesium [cytosol] + Phosphate [cytosol]. Magnesium (Mg+2) ABC transporter (ubtake, periplasm) (EC 3.6.3.2), encoded by ATCCSD5275_00478 or ATCCSD5275_02061 or ATCCSD5275_02480.
- Mn2+ [cytosol] + H+ [periplasm] -> H+ [cytosol] + Mn2+ [periplasm]. Manganese (Mn+2) transport out via proton antiport (periplasm), encoded by ATCCSD5275_00319 or ATCCSD5275_00845.
- 2 Sodium [cytosol] + 3 H+ [periplasm] -> 3 H+ [cytosol] + 2 Sodium [periplasm]. Sodium proton antiporter (H:NA is 1.5) (periplasm), no gene assigned.
- Ammonium [periplasm] <-> Ammonium [cytosol]. Ammonia reversible transport (periplasm), encoded by ATCCSD5275_02478 (can also be spontaneous).
- O2 [periplasm] <-> O2 [cytosol]. O2 transport via diffusion (periplasm), spontaneous (no gene).
- ATP [cytosol] + H2O [cytosol] + Phosphate [periplasm] -> ADP [cytosol] + H+ [cytosol] + 2 Phosphate [cytosol]. Phosphate transport via ABC system (uptake, periplasm) (EC 3.6.3.27), no gene assigned.
- ATP [cytosol] + Cadmium [cytosol] + H2O [cytosol] -> ADP [cytosol] + H+ [cytosol] + Phosphate [cytosol] + Cadmium [periplasm]. Cadmium (Cd+2) ABC transporter (periplasm) (EC 3.6.3.46), encoded by ATCCSD5275_02973 or ATCCSD5275_02974.
- Cadmium [periplasm] -> Cadmium [cytosol]. Cadmium (+2) transport in via permease (no H+), no gene assigned.
- Cadmium [cytosol] + H+ [periplasm] -> H+ [cytosol] + Cadmium [periplasm]. Cadmium (Cd+2) transport out via proton antiport (periplasm), encoded by ATCCSD5275_00319 or ATCCSD5275_00845.
- ATP [cytosol] + Co2+ [cytosol] + H2O [cytosol] -> ADP [cytosol] + H+ [cytosol] + Phosphate [cytosol] + Co2+ [periplasm]. Cobalt (Co+2) ABC transporter (periplasm), encoded by ATCCSD5275_02973 or ATCCSD5275_02974.
- Co2+ [periplasm] -> Co2+ [cytosol]. Cobalt transport in via permease (no H+), no gene assigned.
- Co2+ [cytosol] + H+ [periplasm] -> H+ [cytosol] + Co2+ [periplasm]. Cobalt (Co+2) transport out via proton antiport (periplasm), encoded by ATCCSD5275_00319 or ATCCSD5275_00845.
- H+ [periplasm] + Potassium [periplasm] -> H+ [cytosol] + Potassium [cytosol]. Potassium transport in via proton symport (periplasm), encoded by ATCCSD5275_02688.
- Potassium [cytosol] + H+ [periplasm] -> H+ [cytosol] + Potassium [periplasm]. Potassium transport out via proton antiport (periplasm), no gene assigned.
- ATP [cytosol] + H2O [cytosol] + Nickel [cytosol] -> ADP [cytosol] + H+ [cytosol] + Phosphate [cytosol] + Nickel [periplasm]. Nickle (Ni+2) ABC transporter (periplasm) (EC 3.6.3.24), encoded by ATCCSD5275_02973 or ATCCSD5275_02974.
- ATP [cytosol] + H2O [cytosol] + Nickel [periplasm] -> ADP [cytosol] + H+ [cytosol] + Nickel [cytosol] + Phosphate [cytosol]. Nickel transport via ABC system (uptake, periplasm) (EC 3.6.3.24), encoded by ATCCSD5275_02061.
- Nickel [cytosol] + H+ [periplasm] -> H+ [cytosol] + Nickel [periplasm]. Nickle (Ni+2) transport out via proton antiport (periplasm), encoded by ATCCSD5275_00319 or ATCCSD5275_00845.
- ATP [cytosol] + H2O [cytosol] + Zinc [cytosol] -> ADP [cytosol] + H+ [cytosol] + Phosphate [cytosol] + Zinc [periplasm]. Zinc (Zn+2) ABC transporter, efflux (periplasm) (EC 3.6.3.5), encoded by ATCCSD5275_02741 or ATCCSD5275_02973 or ATCCSD5275_02974.
- Zinc [periplasm] -> Zinc [cytosol]. Zinc transport in via permease (no H+), no gene assigned.
- Zinc [cytosol] + H+ [periplasm] -> H+ [cytosol] + Zinc [periplasm]. Zinc (Zn+2) transport out via proton antiport (periplasm), encoded by ATCCSD5275_00319 or ATCCSD5275_00845.

Subsystem: Inorganic Ion Transport and Metabolism